. (ModelSEED/MicrobiomeNotebooks): Phenylalanine metabolism
Organism: Subdoligranulum variabile DSM 15176
3 reactions and 9 genes.
The model file names no subsystems; reactions are grouped by the subsystem or pathway that their identifiers have in BiGG, VMH, KEGG or MetaCyc, so a group may be only a fragment of its pathway.

1. acetaldehyde:NAD+ oxidoreductase (CoA-acetylating) (rxn00171_c0), EC 1.2.1.10
   NAD + CoA + Acetaldehyde <-> NADH + Acetyl-CoA + H+  (cytosol)
   Genes: LNLACP_04765 or LNLACP_04920

2. 4-hydroxy-2-oxopentanoate pyruvate-lyase (acetaldehyde-forming) (rxn00540_c0), EC 4.1.3.39
   Pyruvate + Acetaldehyde <-> 4-Hydroxy-2-oxovalerate  (cytosol)
   Genes: LNLACP_03775

3. L-Phenylalanine:2-oxoglutarate aminotransferase (rxn00493_c0), EC 2.6.1.1, 2.6.1.5, 2.6.1.57
   2-Oxoglutarate + L-Phenylalanine <-> L-Glutamate + Phenylpyruvate  (cytosol)
   Genes: LNLACP_02885 or LNLACP_04215 or LNLACP_07360 or LNLACP_10000 or LNLACP_13120 or LNLACP_07360 or LNLACP_13120 or LNLACP_12010

Genes: LNLACP_04765, LNLACP_04920, LNLACP_03775, LNLACP_02885, LNLACP_04215, LNLACP_07360, LNLACP_10000, LNLACP_13120, LNLACP_12010